Methylglyoxal Metabolism in Escherichia coli str. K-12 substr. MG1655
Subsystem of m9-EX_glc__D_e:10.0-EX_thr__L_e:6.67Context_Model (extrevaro/e-merlin), a genome-scale metabolic model of Escherichia coli str. K-12 substr. MG1655. It holds 5 reactions and 6 genes.
The model file names no subsystems; reactions are grouped by the subsystem or pathway that their identifiers have in BiGG, VMH, KEGG or MetaCyc, so a group may be only a fragment of its pathway.

reaction | equation | compartment | EC | gene rule | PMID
AACTOOR: Aminoacetone:oxygen oxidoreductase(deaminating)(flavin-containing) | Aminoacetone + H2O + O2 -> Hydrogen peroxide + Methylglyoxal + Ammonium | cytosol | 1.4.3.21, 1.4.3.4, 1.4.3.6 | - | -
ALR2: Aldose reductase (methylglyoxal) | H+ + Methylglyoxal + NADPH -> Acetol cytosol + NADP+ | cytosol | 1.1.1, 1.1.1.- | dkgB [b0207] or yeaE [b1781] or gpr [b3001] or dkgA [b3012] | -
GLYOX3: Glyoxalase III | H2O + Methylglyoxal -> H+ + D-Lactate | cytosol | 4.2.1.130 | - | -
LALDO2x: D-Lactaldehyde:NAD+ 1-oxidoreductase | H+ + Methylglyoxal + NADH -> D-Lactaldehyde + NAD+ | cytosol | 1.1.1.78, 1.1.1.79 | gldA [b3945] | -
MGSA: Methylglyoxal synthase | Dihydroxyacetone phosphate -> Methylglyoxal + Phosphate | cytosol | 4.2.3.3 | mgsA [b0963] | -